One subsystem of AGORA2 Yersinia enterocolitica subsp palearctica Y11, a genome-scale metabolic model of Yersinia enterocolitica subsp palearctica Y11, version 2.01: 19 reactions and 22 genes.

1. N-Acetylneuraminate lyase, EC 4.1.3.3
   N-acetylneuraminate -> N-acetyl-D-mannosamine + Pyruvate  (cytosol)
   Genes: (Y11_RS00255 or Y11_RS00255 [WP_005164889.1]) or (Y11_RS00255 or Y11_RS00255 [WP_005164889.1])
   Rhea 23299; KEGG R01811; MetaNetX MNXR95296

2. N-Acetyl-D-Mannosamine Kinase, EC 2.7.1.60
   N-acetyl-D-mannosamine + ATP -> N-acetyl-D-mannosamine 6-phosphate(2-) + ADP + proton  (cytosol)
   Genes: WP_005164882.1 or Y11_RS00265 or Y11_RS00265 [WP_005164886.1]
   Rhea 25256; KEGG R02705; MetaNetX MNXR95805

3. N-acetylmannosamine 6-phosphate epimerase, EC 5.1.3.9
   N-acetyl-D-mannosamine 6-phosphate(2-) <-> N-acetyl-D-glucosamine 6-phosphate(2-)  (cytosol)
   Genes: Y11_RS00260 or WP_071598534.1
   MetaNetX MNXR81674

4. Phosphoacetylglucosamine Mutase, EC 5.4.2.3
   N-acetyl-D-glucosamine 6-phosphate(2-) <-> N-Acetyl-D-glucosamine 1-phosphate  (cytosol)
   Genes: deoB [WP_005159072.1] or deoB [Y11_RS18100] or Y11_RS09515 [WP_005163426.1]
   MetaNetX MNXR95250

5. UDP-N-Acetylglucosamine Diphosphorylase, EC 2.7.7.23
   N-Acetyl-D-glucosamine 1-phosphate + proton + UTP -> Diphosphate + UDP-N-acetyl-alpha-D-glucosamine(2-)  (cytosol)
   Genes: 930944.6.2961_5_4.peg
   MetaNetX MNXR105033

6. UDP-N-acetylglucosamine 2-epimerase, EC 5.1.3.14
   UDP-N-acetyl-alpha-D-glucosamine(2-) <-> UDP-N-acetyl-D-mannosamine  (cytosol)
   Genes: wecB [Y11_RS15920] or wecB [WP_005162608.1]
   MetaNetX MNXR55976

7. UDP-N-acetyl-D-mannosamine oxidoreductase, EC 1.1.1.336
   Water + 2 Nicotinamide adenine dinucleotide + UDP-N-acetyl-D-mannosamine -> 3 proton + 2 Nicotinamide adenine dinucleotide - reduced + UDP-N-acetyl-D-mannosaminouronate  (cytosol)
   Genes: wecC [WP_005162605.1] or wecC [Y11_RS15925]
   MetaNetX MNXR55975

8. UDP-N-acetyl-D-glucosamine 2-epimerase (Hydrolysis), EC 3.2.1.183, 5.1.3.14, 5.1.3.7
   Water + UDP-N-acetyl-alpha-D-glucosamine(2-) <-> N-acetyl-D-mannosamine + proton + UDP  (cytosol)
   Genes: wecB [Y11_RS15920] or wecB [WP_005162608.1]
   KEGG R00414; MetaNetX MNXR105025

9. UDP-N-Acetylglucosamine 4-Epimerase, EC 5.1.3.7
   UDP-N-acetyl-alpha-D-glucosamine(2-) <-> UDP-N-acetyl-D-galactosamine(2-)  (cytosol)
   Genes: galE [Y11_RS08590] or (galE [Y11_RS09380] or galE [WP_005158984.1] or galE [Y11_RS08590])
   MetaNetX MNXR55978

10. UDP-N-acetylglucosamine acyltransferase, EC 2.3.1.129
   (R)-3-Hydroxytetradecanoyl-[acyl-carrier protein] + UDP-N-acetyl-alpha-D-glucosamine(2-) <-> acyl carrier protein + UDP-3-O-(3-hydroxytetradecanoyl)-N-acetylglucosamine  (cytosol)
   Genes: lpxA [WP_005164034.1] or Y11_RS05310 or lpxA [Y11_RS19565]
   MetaNetX MNXR38095

11. UDP-N-acetylglucosamine 1-carboxyvinyltransferase (EC 2.5.1.7)
   Phosphoenolpyruvate + UDP-N-acetyl-alpha-D-glucosamine(2-) <-> hydrogenphosphate + UDP-N-acetyl-3-O-(1-carboxyvinyl)-D-glucosamine  (cytosol)
   Genes: murA [Y11_RS12430] or murA [WP_005162439.1]
   MetaNetX MNXR55980

12. N-Acetylglucosamine-6-Phosphate Deacetylase, EC 3.5.1.25
   N-acetyl-D-glucosamine 6-phosphate(2-) + Water -> Acetate + D-Glucosamine 6-phosphate  (cytosol)
   Genes: nagA [Y11_RS08935] or nagA [WP_005163358.1]
   Rhea 22939; KEGG R02059; MetaNetX MNXR95528

13. Glucosamine-6-Phosphate Deaminase, EC 3.5.99.6
   D-Glucosamine 6-phosphate + Water -> D-Fructose 6-phosphate + Ammonium  (cytosol)
   Genes: nagB [Y11_RS08930] or nagB [WP_005163359.1]
   Rhea 12175; KEGG R00765; MetaNetX MNXR99905

14. Glutamine-Fructose-6-Phosphate Transaminase, EC 2.6.1.16
   D-Fructose 6-phosphate + L-glutamine -> D-Glucosamine 6-phosphate + L-glutamate  (cytosol)
   Genes: 930944.6.2962.peg
   MetaNetX MNXR100107

15. Hexosaminidase, EC 3.2.1.52
   N,N-diacetylchitobiose + Water <-> 2 N-acetyl-D-glucosamine  (cytosol)
   Genes: Y11_RS08905 or Y11_RS12055
   MetaNetX MNXR5635

16. CDPglucose 4,6-hydro-lyase, EC 4.2.1.45
   CDPglucose -> CDP-4-dehydro-6-deoxy-D-glucose + Water  (cytosol)
   Genes: hutU [Y11_RS14530] or hutU [WP_005165260.1]
   MetaNetX MNXR15051

17. CMP Sialic Acid Synthase, EC 2.7.7.43
   N-acetylneuraminate + CTP -> CMP-N-acetyl-beta-neuraminate(2-) + Diphosphate  (cytosol)
   Genes: Y11_RS07820
   MetaNetX MNXR68555

18. UDPglucosamine 4-epimerase
   UDP-glucosamine <-> UDP-galactosamine  (cytosol)
   Genes: galE [Y11_RS08590] or galE [Y11_RS09380] or galE [WP_005158984.1]

19. Acetyl-CoA:N-acetylneuraminate 4-O-acetyltransferase
   Acetyl-CoA + N-acetylneuraminate <-> N-Acetyl-4-O-acetylneuraminate + Coenzyme A  (cytosol)
   Genes: Y11_RS05135 [WP_005164152.1]

Subsystem: Aminosugar metabolism